One subsystem of AGORA2 Streptococcus anginosus 1 2 62CV, a genome-scale metabolic model of Streptococcus anginosus 1 2 62CV, version 2.01: 4 reactions and 4 genes.

1. Alanyl Aminopeptidase (Cys-Gly), EC 3.4.11.1, 3.4.11.2, 3.4.11.23, 3.4.13.-, 3.4.13.18
   L-cysteinylglycine + H2O -> L-cysteine + Glycine  (cytosol)
   Genes: 742820.3.peg.1284 or 742820.3.peg.558

2. Gamma-Glutamylcysteine Synthetase, EC 6.3.2.2
   ATP + L-cysteine + L-glutamate -> ADP + gamma-L-Glutamyl-L-cysteine + H+ + phosphate  (cytosol)
   Genes: 742820.3.peg.1392

3. Glutathione Synthetase, EC 6.3.2.3
   ATP + gamma-L-Glutamyl-L-cysteine + Glycine -> ADP + Reduced glutathione + H+ + phosphate  (cytosol)
   Genes: 742820.3.peg.1392

4. glutathione disulfide reductase, EC 1.8.1.7
   2 Reduced glutathione + NADP+ <-> Oxidized glutathione + H+ + NADPH  (cytosol)
   Genes: 742820.3.peg.268

Genes: 742820.3.peg.1284, 742820.3.peg.558, 742820.3.peg.1392, 742820.3.peg.268

Subsystem: Glutathione metabolism